Biosynthesis of unsaturated fatty acids in Gardnerella vaginalis 284V
Subsystem of 698950.3 (emmamglass/bacterialvaginosis_interactions), a genome-scale metabolic model of Gardnerella vaginalis 284V. It holds 11 reactions and 2 genes.
The model file names no subsystems; reactions are grouped by the subsystem or pathway that their identifiers have in BiGG, VMH, KEGG or MetaCyc, so a group may be only a fragment of its pathway.
The model names genes by KEGG entries, such as gvh:HMPREF9231_0565. These are probably homologs, not this organism's own genes.

1. rxn07573, EC 1.1.1.-
   3-Oxostearoyl-CoA + NADPH + H+ <-> 3-Hydroxystearoyl-CoA + NADP  (cytosol)
   Genes: gvh:HMPREF9231_0565

2. rxn11714, EC 3.1.2.2
   (5Z,8Z,11Z,14Z,17Z)-Icosapentaenoyl-CoA + H2O -> Eicosapentaenoic acid + CoA + H+  (cytosol)
   Genes: sper:EW093_07135

3. rxn11717, EC 3.1.2.2
   8,11,14-Icosatrienoyl-CoA + H2O -> 8,11,14-Icosatrienoate + CoA + H+  (cytosol)
   Genes: sper:EW093_07135

4. Arachidoyl-Coa Hydrolase, EC 3.1.2.2
   Icosanoyl-CoA + H2O -> Arachidic acid + CoA + H+  (cytosol)
   Genes: sper:EW093_07135

5. Oleoyl-CoA hydrolase, EC 3.1.2.-, 3.1.2.2
   Oleoyl-CoA + H2O -> Oleate + CoA + H+  (cytosol)
   Genes: sper:EW093_07135

6. rxn11713, EC 3.1.2.2
   alpha-Linolenoyl-CoA + H2O -> Linolenate + CoA + H+  (cytosol)
   Genes: sper:EW093_07135

7. Stearoyl-CoA hydrolase, EC 3.1.2.2
   strcoa + H2O -> ocdca + CoA + H+  (cytosol)
   Genes: sper:EW093_07135

8. rxn11715, EC 3.1.2.2
   (4Z,7Z,10Z,13Z,16Z,19Z)-Docosahexaenoyl-CoA + H2O -> Docosahexaenoic acid + CoA + H+  (cytosol)
   Genes: sper:EW093_07135

9. LINOLEOYL-RXN, EC 3.1.2.-, 3.1.2.2
   Linoleoyl-CoA + H2O -> Linoleate + CoA + H+  (cytosol)
   Genes: sper:EW093_07135

10. rxn11716, EC 3.1.2.2
   gamma-Linolenoyl-CoA + H2O -> Gamolenic acid + CoA + H+  (cytosol)
   Genes: sper:EW093_07135

11. R08183, EC 3.1.2.2
   Arachidonyl-CoA + H2O -> Arachidonate + CoA + H+  (cytosol)
   Genes: sper:EW093_07135